One subsystem of AGORA2 Bacillus cereus BAG6O 2, a genome-scale metabolic model of Bacillus cereus BAG6O 2, version 2.01: 21 reactions and 30 genes.

- ATP + 2-deoxy-D-ribose → 2-deoxy-D-ribose 5-phosphate(2-) + ADP + H+ in the cytosol. Deoxyribokinase (EC 2.7.1.15), encoded by IEM_RS24345 or WP_002114119.1. Rhea 30874; KEGG R02750; MetaNetX MNXR97781.
- 2-deoxy-D-ribose 5-phosphate(2-) ⇌ Acetaldehyde + Glyceraldehyde 3-phosphate in the cytosol. 2-Deoxy-D-ribose-5-phosphate acetaldehyde-lyase (EC 4.1.2.4), encoded by IEM_RS17335. MetaNetX MNXR50871.
- Glyceraldehyde 3-phosphate + Sedoheptulose 7-phosphate ⇌ D-Erythrose 4-phosphate + D-Fructose 6-phosphate in the cytosol. Transaldolase (EC 2.2.1.2), encoded by 1053193.3.5014_41.peg. KEGG R01827; MetaNetX MNXR104715.
- Sedoheptulose 1,7-bisphosphate ⇌ Dihydroxyacetone phosphate + D-Erythrose 4-phosphate in the cytosol. Sedoheptulose 1,7-bisphosphate D-glyceraldehyde-3-phosphate-lyase (EC 4.1.2.13), encoded by IEM_RS13905. MetaNetX MNXR2186.
- D-Erythrose 4-phosphate + D-xylulose 5-phosphate(2-) ⇌ D-Fructose 6-phosphate + Glyceraldehyde 3-phosphate in the cytosol. Transketolase (EC 2.2.1.1), encoded by 1053193.3.1206_42.peg. KEGG R01830; MetaNetX MNXR104869.
- H+ + Thiamine diphosphate + D-xylulose 5-phosphate(2-) ⇌ alpha,beta-Dihydroxyethyl-ThDP + Glyceraldehyde 3-phosphate in the cytosol. D-xylulose-5-phosphate:thiamin diphosphate glycolaldehydetransferase, encoded by WP_002111749.1.
- alpha-D-Ribose 5-phosphate + D-xylulose 5-phosphate(2-) ⇌ Glyceraldehyde 3-phosphate + Sedoheptulose 7-phosphate in the cytosol. Transketolase (EC 2.2.1.1), encoded by 1053193.3.1206_42.peg. MetaNetX MNXR104868.
- ATP + Sedoheptulose 7-phosphate → ADP + H+ + Sedoheptulose 1,7-bisphosphate in the cytosol. ATPSedoheptulose 7-phosphate 1-phosphotransferase (EC 2.7.1.11), encoded by IEM_RS10370 or (WP_002009621.1 or IEM_RS14770 or IEM_RS14775). MetaNetX MNXR4174.
- 2-Deoxy-D-ribose 1-phosphate ⇌ 2-deoxy-D-ribose 5-phosphate(2-) in the cytosol. 2-Deoxy-D-Ribose 1-Phosphate 1, 5-Phosphomutase Ec:5.4.2.7, encoded by (IEM_RS07945 or WP_002111633.1) or (IEM_RS15445 or WP_002148177.1). MetaNetX MNXR4396.
- beta D-glucose + NAD+ ⇌ Gluconolactone + H+ + NADH in the cytosol. beta-D-Glucose:NAD+ 1-oxoreductase (EC 1.1.1.47), encoded by 1053193.3.1542_16.peg. MetaNetX MNXR14840.
- Gluconolactone + H2O ⇌ D-gluconate + H+ in the cytosol. D-Glucono-1,5-lactone lactonohydrolase (EC 3.1.1.17), encoded by IEM_RS01590. MetaNetX MNXR5689.
- ATP + D-gluconate → 6-Phospho-D-gluconate + ADP + H+ in the cytosol. gluconokinase (EC 2.7.1.12), encoded by IEM_RS15570 or IEM_RS15570. Rhea 19436; KEGG R01737; MetaNetX MNXR100390.
- 6-Phospho-D-gluconate + NADP+ → CO2 + NADPH + D-ribulose 5-phosphate(2-) in the cytosol. Phosphogluconate Dehydrogenase (EC 1.1.1.351, 1.1.1.44), encoded by 1053193.3.3191_18.peg. Rhea 10119; KEGG R01528; MetaNetX MNXR100389.
- D-ribulose 5-phosphate(2-) ⇌ D-xylulose 5-phosphate(2-) in the cytosol. Ribulose 5-Phosphate 3-Epimerase (EC 5.1.3.1), encoded by (IEM_RS06800 or WP_002111395.1) or (IEM_RS20390 or WP_002202762.1). KEGG R01529; MetaNetX MNXR104083.
- alpha-D-Ribose 5-phosphate ⇌ D-ribulose 5-phosphate(2-) in the cytosol. Ribose-5-Phosphate Isomerase (EC 5.3.1.6), encoded by 1053193.3.2843_40.peg or 1053193.3.385_39.peg. MetaNetX MNXR104084.
- beta D-glucose + NADP+ ⇌ Gluconolactone + H+ + NADPH in the cytosol. beta-D-Glucose:NADP+ 1-oxoreductase (EC 1.1.1.47), encoded by 1053193.3.1542_16.peg. MetaNetX MNXR6068.
- 6-phospho-D-glucono-1,5-lactone + H2O → 6-Phospho-D-gluconate + H+ in the cytosol. 6-Phosphogluconolactonase (EC 3.1.1.31), encoded by 1053193.3.1291_32.peg. Rhea 12559; KEGG R02035; MetaNetX MNXR102539.
- alpha-D-Ribose 1-phosphate ⇌ alpha-D-Ribose 5-phosphate in the cytosol. Phosphopentomutase (EC 5.4.2.-, 5.4.2.2, 5.4.2.7), encoded by (IEM_RS07945 or WP_002111633.1) or (IEM_RS15445 or WP_002148177.1). MetaNetX MNXR103115.
- ATP + alpha-D-Ribose 5-phosphate ⇌ AMP + H+ + 5-Phospho-alpha-D-ribose 1-diphosphate in the cytosol. Phosphoribosylpyrophosphate Synthetase (EC 2.7.6.1), encoded by IEM_RS14925 or WP_002091580.1. MetaNetX MNXR103215.
- ATP + D-ribose → ADP + H+ + alpha-D-Ribose 5-phosphate in the cytosol. Ribokinase (EC 2.7.1.15), encoded by WP_002114119.1 or IEM_RS24345. MetaNetX MNXR103431.
- ATP + D-ribulose → ADP + H+ + D-ribulose 5-phosphate(2-) in the cytosol. D-Ribulokinase (EC 2.7.1.47), encoded by WP_002113639.1 or IEM_RS23260.

Subsystem: Pentose phosphate pathway